thyronamine and iodothyronamine metabolism in an organism or community that the file does not name
Subsystem of metacyc_16_0_correct_with_REVERSE (sthiele/pyasp), a genome-scale metabolic model of an organism or community that the file does not name. It holds 12 reactions.
The model file names no subsystems; reactions are grouped by the subsystem or pathway that their identifiers have in BiGG, VMH, KEGG or MetaCyc, so a group may be only a fragment of its pathway.

1. 3,3',5,5'-tetraiodothyronamine 5'-deiodinase
   3,3+,5,5+-tetraiodothyronamine: C14H12NO2I4 + a reduced electron acceptor: => 3,3+,5-triiodothyronamine: C14H13NO2I3 + an oxidized electron acceptor: + iodide: I + H+: H  (CCO-CYTOSOL)

2. 3,3',5-triiodothyronamine 5-deiodinase
   3,3+,5-triiodothyronamine: C14H13NO2I3 + a reduced electron acceptor: => 3,3+-diiodothyronamine: C14H14NO2I2 + an oxidized electron acceptor: + iodide: I + H+: H  (CCO-CYTOSOL)

3. 3,3'-diiodothyronamine 3'-deiodinase
   3,3+-diiodothyronamine: C14H14NO2I2 + a reduced electron acceptor: => 3-iodothyronamine: C14H15NO2I + an oxidized electron acceptor: + iodide: I + H+: H  (CCO-CYTOSOL)

4. 3-iodothyronamine deiodinase
   3-iodothyronamine: C14H15NO2I + a reduced electron acceptor: => thyronamine: C14H16NO2 + an oxidized electron acceptor: + iodide: I + H+: H  (CCO-CYTOSOL)

5. 3,3'-diiodothyronamine 3-deiodinase
   3,3+-diiodothyronamine: C14H14NO2I2 + a reduced electron acceptor: => 3+-iodothyronamine: C14H15NO2I + an oxidized electron acceptor: + iodide: I + H+: H  (CCO-CYTOSOL)

6. 3'-iodothyronamine deiodinase
   3+-iodothyronamine: C14H15NO2I + a reduced electron acceptor: => thyronamine: C14H16NO2 + an oxidized electron acceptor: + iodide: I + H+: H  (CCO-CYTOSOL)

7. 3,3',5-triiodothyronamine 3'-deiodinase
   3,3+,5-triiodothyronamine: C14H13NO2I3 + a reduced electron acceptor: => 3,5-diiodothyronamine: C14H14NO2I2 + an oxidized electron acceptor: + iodide: I + H+: H  (CCO-CYTOSOL)

8. 3,5-diiodothyronamine 5-deiodinase
   3,5-diiodothyronamine: C14H14NO2I2 + a reduced electron acceptor: => 3-iodothyronamine: C14H15NO2I + an oxidized electron acceptor: + iodide: I + H+: H  (CCO-CYTOSOL)

9. 3,3',5,5'-tetraiodothyronamine 5-deiodinase
   3,3+,5,5+-tetraiodothyronamine: C14H12NO2I4 + a reduced electron acceptor: => 3,3+,5+-triiodothyronamine: C14H13NO2I3 + an oxidized electron acceptor: + iodide: I + H+: H  (CCO-CYTOSOL)

10. 3,3',5'-triiodothyronamine 5'-deiodinase
   3,3+,5+-triiodothyronamine: C14H13NO2I3 + a reduced electron acceptor: => 3,3+-diiodothyronamine: C14H14NO2I2 + an oxidized electron acceptor: + iodide: I + H+: H  (CCO-CYTOSOL)

11. 3,3',5'-triiodothyronamine 3-deiodinase
   3,3+,5+-triiodothyronamine: C14H13NO2I3 + a reduced electron acceptor: => 3+,5+-diiodothyronamine: C14H14NO2I2 + an oxidized electron acceptor: + iodide: I + H+: H  (CCO-CYTOSOL)

12. 3',5'-diiodothyronamine 5'-deiodinase
   3+,5+-diiodothyronamine: C14H14NO2I2 + a reduced electron acceptor: => 3+-iodothyronamine: C14H15NO2I + an oxidized electron acceptor: + iodide: I + H+: H  (CCO-CYTOSOL)